# Ascorbate and aldarate metabolism - Streptomyces sp. SAT1
KEGG pathway strt00053
Organism: Streptomyces sp. SAT1 (Prokaryotes > Bacteria > Actinomycetota > Streptomyces)
Derived from the reference map by orthology, which does not show that the pathway is active here.
Class: Metabolism > Carbohydrate metabolism

## Reactions
  UDP-glucose => UDP-glucuronate. UDP-glucose + H2O + 2 NAD+ <=> UDP-glucuronate + 2 NADH + 2 H+ (R00286, EC 1.1.1.22). Catalysed by UDPglucose 6-dehydrogenase: A8713_12370, A8713_14750, A8713_18830.
  L-Galactose => L-Galactono-1,4-lactone. L-Galactose + NAD+ <=> L-Galactono-1,4-lactone + NADH + H+ (R07675, EC 1.1.1.122). Catalysed by D-threo-aldose 1-dehydrogenase: A8713_28490.
  D-Glucuronolactone <=> D-Glucarate. D-Glucuronolactone + NAD+ + 2 H2O <=> D-Glucarate + NADH + H+ (R02957, EC 1.2.1.3). Catalysed by aldehyde dehydrogenase (NAD+): A8713_06150, A8713_17315, A8713_19715.
  D-Glucarate <=> 5-Dehydro-4-deoxy-D-glucarate. D-Glucarate <=> 5-Dehydro-4-deoxy-D-glucarate + H2O (R02752, EC 4.2.1.40). Catalysed by glucarate dehydratase: A8713_09925.
  5-Dehydro-4-deoxy-D-glucarate <=> 2,5-Dioxopentanoate. 5-Dehydro-4-deoxy-D-glucarate <=> 2,5-Dioxopentanoate + H2O + CO2 (R02279, EC 4.2.1.41). Catalysed by 5-dehydro-4-deoxyglucarate dehydratase: A8713_06965.
  2,5-Dioxopentanoate <=> 2-Oxoglutarate. 2,5-Dioxopentanoate + NADP+ + H2O <=> 2-Oxoglutarate + NADPH + H+ (R00264, EC 1.2.1.3). Catalysed by aldehyde dehydrogenase (NAD+): A8713_06150, A8713_17315, A8713_19715.
  D-Glucarate <=> 2-Dehydro-3-deoxy-D-glucarate. D-Glucarate <=> 2-Dehydro-3-deoxy-D-glucarate + H2O (R08056, EC 4.2.1.40). Catalysed by glucarate dehydratase: A8713_09925.
  D-Galacturonate => D-Galactaro-1,5-lactone. D-Galacturonate + NAD+ <=> D-Galactaro-1,5-lactone + NADH + H+ (R10841, EC 1.1.1.203). Catalysed by uronate dehydrogenase: A8713_06970.

## Compounds on the reference map, across all species
Pyruvate; 2-Oxoglutarate; UDP-glucose; Ascorbate; GDP-mannose; myo-Inositol; UDP-glucuronate; D-Glucuronate; D-Arabinose; D-Xylulose 5-phosphate; L-Arabinose; D-Galacturonate; 2,5-Dioxopentanoate; L-Arabinonate; D-Tagaturonate; UDP-D-galacturonate; 3-Dehydro-L-gulonate; D-Arabinono-1,4-lactone; 5-Dehydro-4-deoxy-D-glucarate; 2-Dehydro-3-deoxy-L-arabinonate; L-Gulonate; D-Glucarate; D-Arabinonate; D-Galactarate; L-Gulono-1,4-lactone; Monodehydroascorbate; L-Ribulose 5-phosphate; L-Arabinono-1,4-lactone; L-Galactono-1,4-lactone; 2-Hydroxy-3-oxopropanoate; Threonate; L-Galactose; GDP-L-galactose; D-Glucuronolactone; beta-D-Glucuronoside; 3-Dehydro-L-threonate; L-xylo-Hexulonolactone; L-Xylulose 5-phosphate; 2-Dehydro-3-deoxy-D-xylonate; 2-Dehydro-3-deoxy-D-glucarate; 1-Phospho-alpha-D-galacturonate; (4R,5S)-4,5,6-Trihydroxy-2,3-dioxohexanoate; D-Glucuronate 1-phosphate; L-Xylonate; L-Lyxonate; Dehydroascorbate; Dehydro-D-arabinono-1,4-lactone; 3-Dehydro-L-gulonate 6-phosphate; L-Gulose; L-Gulose 1-phosphate; GDP-L-gulose; beta-L-Galactose 1-phosphate; L-Galactonate; L-Ascorbate 6-phosphate; D-Galactaro-1,5-lactone; D-Galactaro-1,4-lactone; L-Galactono-1,5-lactone

## Related pathways
  Citrate cycle (TCA cycle); Pentose and glucuronate interconversions; Fructose and mannose metabolism; Amino sugar and nucleotide sugar metabolism; Glyoxylate and dicarboxylate metabolism
